Path2Models BMID000000141539: Butirosin and neomycin biosynthesis
Organism: Desulfurococcus kamchatkensis (strain 1221n / DSM 18924)
2 reactions and 2 genes.
The model assigns no subsystems; reactions are grouped by the KEGG pathway of their KEGG reaction, so a group may be only a fragment of its pathway. Arrows are two-way because the pipeline did not curate directions.

- H(+) + beta-D-glucose 6-phosphate(2-) + ADP ⇌ ATP + D-glucopyranose in the intracellular. ATP:D-glucose 6-phosphotransferase (EC 2.7.1.1, 2.7.1.2), encoded by DKAM_RS02610 [DKAM_0546].
- 2 H(+) + flavin mononucleotide + NADPH ⇌ FMNH2 + NADP(+) in the intracellular. FMNH2:NADP+ oxidoreductase (EC 1.5.1.-, 1.5.1.29, 1.5.1.38, 1.5.1.39), encoded by MetaCyc_GHYH_757_MONOMER.